Starch and sucrose metabolism in Lactiplantibacillus plantarum
Subsystem of Lactobacillus plantarum strain Nizo2776 (Tjmoutinho/Lactobacillus), a genome-scale metabolic model of Lactiplantibacillus plantarum. It holds 8 reactions and 11 genes.
The model file names no subsystems; reactions are grouped by the subsystem or pathway that their identifiers have in BiGG, VMH, KEGG or MetaCyc, so a group may be only a fragment of its pathway.

reaction | equation | compartment | EC | gene rule | PMID
rxn00695_c: ATP:alpha-D-glucose-1-phosphate adenylyltransferase | ATP + Glucose-1-phosphate ⇌ PPi + ADPglucose | cytosol | 2.7.7.27 | 1590_._210_._peg_._621 and 1590_._210_._peg_._622 | -
rxn01966_c: alpha,alpha-Trehalose:orthophosphate beta-D-glucosyltransferase | Phosphate + TRHL ⇌ D-Glucose + beta-D-Glucose 1-phosphate | cytosol | 2.4.1.64 | 1590_._210_._peg_._1211 or 1590_._210_._peg_._1576 | -
rxn01132_c: Maltose:phosphate 1-beta-D-glucosyltransferase | Phosphate + Maltose ⇌ D-Glucose + beta-D-Glucose 1-phosphate | cytosol | 2.4.1.8 | 1590_._210_._peg_._1211 or 1590_._210_._peg_._1576 | -
rxn00606_c: alpha,alpha-Trehalose-6-phosphate phosphoglucohydrolase | H2O + Trehalose 6-phosphate ⇌ D-Glucose + D-glucose-6-phosphate | cytosol | 3.2.1.122, 3.2.1.93 | 1590_._210_._peg_._1004 or 1590_._210_._peg_._2219 or 1590_._210_._peg_._2220 | -
rxn05746_c: Maltodextrin glucosidase (maltotriose) | H2O + Amylotriose ⇌ D-Glucose + Maltose | cytosol | 2.4.1.8, 3.2.1.20 | 1590_._210_._peg_._1569 | -
rxn00022_c: maltose glucohydrolase | H2O + Maltose → 2 D-Glucose | cytosol | 3.2.1.20 | 1590_._210_._peg_._1569 | -
rxn01967_c: beta-D-Glucose 1-phosphate 1,6-phosphomutase | beta-D-Glucose 1-phosphate ⇌ beta-D-Glucose 6-phosphate | cytosol | 5.4.2.6 | (1590_._210_._peg_._1473 or 1590_._210_._peg_._631) or (1590_._210_._peg_._1473 or 1590_._210_._peg_._631) | -
rxn01215_c: 3-phospho-D-glyceroyl-phosphate:alpha-D-glucose-1-phosphate 6-phosphotransferase | H+ + Glucose-1-phosphate + 1,3-Bisphospho-D-glycerate ⇌ 3-Phosphoglycerate + alpha-D-glucose-1,6-biphosphate | cytosol | 2.7.1.106 | 1590_._210_._peg_._2335 | -

Genes: 1590_._210_._peg_._1569, 1590_._210_._peg_._621, 1590_._210_._peg_._622, 1590_._210_._peg_._1211, 1590_._210_._peg_._1576, 1590_._210_._peg_._2335, 1590_._210_._peg_._1473, 1590_._210_._peg_._631, 1590_._210_._peg_._1004, 1590_._210_._peg_._2219, 1590_._210_._peg_._2220